SRR9274662.asm1 (Gibbons-Lab/2021_microbiome_course_data): ATP-driven transport
Organism: an organism or community that the file does not name
10 reactions and 7 genes.
The model file names no subsystems; reactions are grouped by the subsystem or pathway that their identifiers have in BiGG, VMH, KEGG or MetaCyc, so a group may be only a fragment of its pathway.

1. L-arginine transport via ABC system, EC 3.6.3.21
   L-Arginine [extracellular space] + ATP [cytosol] + H2O [cytosol] → ADP [cytosol] + L-Arginine [cytosol] + H+ [cytosol] + Phosphate [cytosol]
   Genes: k141_12_161 or k141_34_127 or k141_59_11 or k141_85_83

2. L-asparagine transport via ABC system
   L-Asparagine [extracellular space] + ATP [cytosol] + H2O [cytosol] → ADP [cytosol] + L-Asparagine [cytosol] + H+ [cytosol] + Phosphate [cytosol]
   Genes: k141_12_161 or k141_34_127 or k141_59_11

3. Glycine transport via ABC system
   ATP [cytosol] + Glycine [extracellular space] + H2O [cytosol] → ADP [cytosol] + Glycine [cytosol] + H+ [cytosol] + Phosphate [cytosol]
   Genes: k141_12_161 or k141_34_127 or k141_59_11

4. L-lysine transport via ABC system, EC 3.6.3.21
   ATP [cytosol] + H2O [cytosol] + L-Lysine [extracellular space] → ADP [cytosol] + H+ [cytosol] + L-Lysine [cytosol] + Phosphate [cytosol]
   Genes: k141_12_161 or k141_34_127 or k141_59_11

5. NAabc
   ATP [cytosol] + H2O [cytosol] + Sodium [extracellular space] → ADP [cytosol] + H+ [cytosol] + Sodium [cytosol] + Phosphate [cytosol]
   Genes: k141_82_98 or k141_85_61

6. PHEabc
   ATP [cytosol] + H2O [cytosol] + L-Phenylalanine [extracellular space] → ADP [cytosol] + H+ [cytosol] + L-Phenylalanine [cytosol] + Phosphate [cytosol]
   Genes: k141_12_161 or k141_34_127 or k141_59_11

7. L-serine transport via ABC system
   ATP [cytosol] + H2O [cytosol] + L-Serine [extracellular space] → ADP [cytosol] + H+ [cytosol] + Phosphate [cytosol] + L-Serine [cytosol]
   Genes: k141_12_161 or k141_34_127 or k141_59_11

8. L-threonine transport via ABC system
   ATP [cytosol] + H2O [cytosol] + L-Threonine [extracellular space] → ADP [cytosol] + H+ [cytosol] + Phosphate [cytosol] + L-Threonine [cytosol]
   Genes: k141_12_161 or k141_15_32 or k141_34_127 or k141_59_11

9. TRPabc
   ATP [cytosol] + H2O [cytosol] + L-Tryptophan [extracellular space] → ADP [cytosol] + H+ [cytosol] + Phosphate [cytosol] + L-Tryptophan [cytosol]
   Genes: k141_12_161 or k141_34_127 or k141_59_11

10. TYRabc
   ATP [cytosol] + H2O [cytosol] + L-Tyrosine [extracellular space] → ADP [cytosol] + H+ [cytosol] + Phosphate [cytosol] + L-Tyrosine [cytosol]
   Genes: k141_12_161 or k141_34_127 or k141_59_11